Alkane metabolism in Yarrowia lipolytica CLIB122
Subsystem of iYali4_corr (SysBioChalmers/Yarrowia_Multifactor), a genome-scale metabolic model of Yarrowia lipolytica CLIB122. It holds 12 reactions and 13 genes.

reaction | equation | compartment | EC | gene rule | PMID
alkane oxidase (C10) | H+_p+1[cy] + NADPH[cy] + oxygen[cy] + decane[cy] <=> H2O[cy] + NADP(+)[cy] + decanol[cy] | several | - | YALI0E25982g or YALI0B13816g | -
long-chain alcohol dehydrogenase (C10) | H2O[cy] + 2 NAD[cy] + decanol[cy] <=> 2 H+_p+1[cy] + 2 NADH[cy] + decanal[cy] | several | - | YALI0F09603g or YALI0D25630g or YALI0E07787g or YALI0A16379g or YALI0E15818g or YALI0D02167g or YALI0A15147g or YALI0E07766g | -
alkane oxidase (C12) | H+_p+1[cy] + NADPH[cy] + oxygen[cy] + dodecane[cy] <=> H2O[cy] + NADP(+)[cy] + dodecanol[cy] | several | - | YALI0B01848g or YALI0B13816g | -
long-chain alcohol dehydrogenase (C12) | H2O[cy] + 2 NAD[cy] + dodecanol[cy] <=> 2 H+_p+1[cy] + 2 NADH[cy] + dodecanal[cy] | several | - | YALI0F09603g or YALI0D25630g or YALI0E07787g or YALI0A16379g or YALI0E15818g or YALI0D02167g or YALI0A15147g or YALI0E07766g | -
alkane oxidase (C16) | H+_p+1[cy] + NADPH[cy] + oxygen[cy] + hexadecane[cy] <=> H2O[cy] + NADP(+)[cy] + hexadecanol[cy] | several | - | YALI0B01848g or YALI0B13816g or YALI0F01320g | -
long-chain alcohol dehydrogenase (C16) | H2O[cy] + 2 NAD[cy] + hexadecanol[cy] <=> 2 H+_p+1[cy] + 2 NADH[cy] + hexadecanal[cy] | several | - | YALI0F09603g or YALI0D25630g or YALI0E07787g or YALI0A16379g or YALI0E15818g or YALI0D02167g or YALI0A15147g or YALI0E07766g | -
long-chain alcohol oxidase (C16) | oxygen[cy] + hexadecanol[cy] => hydrogen peroxide[cy] + hexadecanal[cy] | several | - | YALI0B14014g | -
long-chain aldehyde dehydrogenase (C10) | H2O[cy] + NAD[cy] + decanal[cy] => 2 H+_p+1[cy] + NADH[cy] + decanoate[cy] | several | - | YALI0F09603g or YALI0D25630g or YALI0E07787g or YALI0A16379g or YALI0E15818g or YALI0D02167g or YALI0A15147g or YALI0E07766g | -
long-chain aldehyde dehydrogenase (C12) | H2O[cy] + NAD[cy] + dodecanal[cy] => 2 H+_p+1[cy] + NADH[cy] + decanoate[cy] | several | - | YALI0F09603g or YALI0D25630g or YALI0E07787g or YALI0A16379g or YALI0E15818g or YALI0D02167g or YALI0A15147g or YALI0E07766g | -
long-chain aldehyde dehydrogenase (C16) | H2O[cy] + NAD[cy] + decanal[cy] => 2 H+_p+1[cy] + NADH[cy] + decanoate[cy] | several | - | YALI0F09603g or YALI0D25630g or YALI0E07787g or YALI0A16379g or YALI0E15818g or YALI0D02167g or YALI0A15147g or YALI0E07766g | -
long-chain alcohol oxidase (C12) | oxygen[cy] + dodecanol[cy] => hydrogen peroxide[cy] + dodecanal[cy] | several | - | YALI0B14014g | -
long-chain alcohol oxidase (C10) | oxygen[cy] + decanol[cy] => hydrogen peroxide[cy] + decanal[cy] | several | - | YALI0B14014g | -